One subsystem of Salmonella_enterica_subsp._enterica_serovar_Typhimurium_str._LT2_SEED_model (yw595/SEED), a genome-scale metabolic model of Salmonella enterica subsp. enterica serovar Typhimurium str. LT2: 14 reactions and 31 genes.
The model file names no subsystems; reactions are grouped by the subsystem or pathway that their identifiers have in BiGG, VMH, KEGG or MetaCyc, so a group may be only a fragment of its pathway.

- Oxaloacetate + H+ → CO2 + Pyruvate in the cytosol. Oxaloacetate carboxy-lyase (EC 4.1.1.3), encoded by (peg.798 and peg.799 and peg.800 and peg.801) or (peg.56 and peg.57 and peg.58) or (peg.3552 and peg.3553 and peg.3554).
- Acetyl-CoA + Formate ⇌ CoA + Pyruvate in the cytosol. Acetyl-CoA:formate C-acetyltransferase (EC 2.3.1.54), encoded by (peg.4336 and peg.4337) or (peg.880 and peg.881) or (peg.1022 and peg.1026) or (peg.2796) or (peg.3437).
- 2 Cytochrome c3+ + L-Lactate ⇌ Pyruvate + 2 H+ + 2 Cytochrome c2+ in the cytosol. (S)-Lactate:ferricytochrome-c 2-oxidoreductase (EC 1.1.2.3), encoded by peg.3907.
- NAD + D-Lactate ⇌ NADH + Pyruvate + H+ in the cytosol. (R)-Lactate:NAD+ oxidoreductase (EC 1.1.1.28), encoded by (peg.1739) or (peg.2293).
- 2 Cytochrome c3+ + D-Lactate ⇌ Pyruvate + 2 H+ + 2 Cytochrome c2+ in the cytosol. (R)-Lactate:ferricytochrome-c 2-oxidoreductase (EC 1.1.2.4), encoded by (peg.1739) or (peg.2293).
- H2O + ATP + Pyruvate → Phosphate + AMP + Phosphoenolpyruvate + H+ in the cytosol. ATP:pyruvate,water phosphotransferase (EC 2.7.9.2), encoded by peg.1433.
- Phosphate + Oxaloacetate + 2 H+ ⇌ H2O + CO2 + Phosphoenolpyruvate in the cytosol. Orthophosphate:oxaloacetate carboxyl-lyase (phosphorylating) (EC 4.1.1.31), encoded by peg.4341.
- (R)-S-Lactoylglutathione ⇌ GSH + 2-Oxopropanal in the cytosol. (R)-S-Lactoylglutathione methylglyoxal-lyase (isomerizing) (EC 4.4.1.5), encoded by peg.1518.
- H2O + NAD + L-Lactaldehyde ⇌ NADH + 2 H+ + L-Lactate in the cytosol. (S)-lactaldehyde:NAD+ oxidoreductase (EC 1.2.1.22), encoded by (peg.3893) or (peg.4261).
- H2O + Acetyl-CoA + Glyoxalate → CoA + H+ + L-Malate in the cytosol. L-Malate glyoxylate-lyase (CoA-acetylating) (EC 4.1.3.2), encoded by peg.4395.
- NAD + L-Malate → NADH + CO2 + Pyruvate in the cytosol. (S)-Malate:NADP+ oxidoreductase(oxaloacetate-decarboxylating) (EC 1.1.1.39), encoded by peg.1657.
- NADP + L-Malate → NADPH + CO2 + Pyruvate in the cytosol. (S)-Malate:NADP+ oxidoreductase(oxaloacetate-decarboxylating) (EC 1.1.1.39), encoded by peg.2610.
- H2O + (R)-S-Lactoylglutathione → GSH + H+ + D-Lactate in the cytosol. S-(2-Hydroxyacyl)glutathione hydrolase (EC 3.1.2.6), encoded by peg.270.
- H2O + Acetylphosphate → Phosphate + Acetate + 2 H+ in the cytosol. Acetyl phosphate phosphohydrolase (EC 3.6.1.7), encoded by peg.1148.

Subsystem: Pyruvate metabolism